One subsystem of Brevundimonas-naejangsanensis (paromita98/RECONSTRUCTION-OF-GENOME-SCALE-METABOLIC-MODEL), a genome-scale metabolic model of Brevundimonas naejangsanensis: 13 reactions and 2 genes.

reaction | equation | compartment | EC | gene rule | PMID
S-adenosyl-L-methionine:3-hexaprenyl-4,5-dihydroxylate O-methyltransferase | S-Adenosyl-L-methionine + 3-Hexaprenyl-4,5-dihydroxybenzoate ⇌ H+ + S-Adenosyl-homocysteine + 3-Hexaprenyl-4-hydroxy-5-methoxybenzoate | cytosol | 2.1.1.114 | - | -
S-adenosyl-L-methionine:2-nonaprenyl-3-methyl-5-hydroxy-6-methoxy-1,4-benzoquinone 3-O-methyltransferase | S-Adenosyl-L-methionine + 3-Demethylubiquinone-9 ⇌ S-Adenosyl-homocysteine + Ubiquinone-9 | cytosol | 2.1.1.64 | NZ_CP032707_1_1371001_1370282 | -
5-demethylubiquinone-8 methyltransferase | S-Adenosyl-L-methionine + 2-Octaprenyl-3-methyl-5-hydroxy-6-methoxy-1,4-benzoquinol ⇌ H+ + S-Adenosyl-homocysteine + Ubiquinol-8 | cytosol | 2.1.1.64 | NZ_CP032707_1_1371001_1370282 | -
3-demethylubiquinone-9 3-o-methyltransferase | S-Adenosyl-L-methionine + 2-Octaprenyl-3-methyl-5-hydroxy-6-methoxy-1,4-benzoquinone ⇌ H+ + S-Adenosyl-homocysteine + Ubiquinone-8 | cytosol | 2.1.1.64 | NZ_CP032707_1_1371001_1370282 | -
S-adenosyl-L-methionine:2-hexaprenyl-3-methyl-5-hydroxy-6-methoxy-1,4-benzoquinone 3-O-methyltransferase | S-Adenosyl-L-methionine + 2-Hexaprenyl-3-methyl-5-hydroxy-6-methoxy-1,4-benzoquinone ⇌ S-Adenosyl-homocysteine + Ubiquinone-6 | cytosol | 2.1.1.114 | - | -
S-adenosyl-L-methionine:3-Polyprenyl-4,5-dihydroxylate5-O-methyltransferase | S-Adenosyl-L-methionine + 3-Polyprenyl-4,5-dihydroxybenzoate ⇌ H+ + S-Adenosyl-homocysteine + 3-Polyprenyl-4-hydroxy-5-methoxybenzoate | cytosol | 2.1.1.114 | - | -
R08781 | S-Adenosyl-L-methionine + 2-Polyprenyl-3-methyl-5-hydroxy-6-methoxy-1,4-benzoquinone ⇌ H+ + S-Adenosyl-homocysteine + Q | cytosol | 2.1.1.64 | NZ_CP032707_1_1371001_1370282 | -
rxn03391 | S-Adenosyl-L-methionine + 2-Hexaprenyl-6-methoxy-1,4-benzoquinone → H+ + S-Adenosyl-homocysteine + 2-Hexaprenyl-3-methyl-6-methoxy-1,4-benzoquinone | cytosol | 2.1.1.201 | NZ_CP032707_1_789288_788560 | -
rxn03397_c0 | S-Adenosyl-L-methionine + 2-Octaprenyl-6-methoxy-1,4-benzoquinone → H+ + S-Adenosyl-homocysteine + 2-Octaprenyl-3-methyl-6-methoxy-1,4-benzoquinone | cytosol | 2.1.1.201 | NZ_CP032707_1_789288_788560 | -
rxn03894 | 4-Hydroxybenzoate + all-trans-Hexaprenyl diphosphate → PPi + H+ + 3-Hexaprenyl-4-hydroxybenzoate | cytosol | 2.5.1.39 | - | -
solanesyl-diphosphate:4-hydroxybenzoate nonaprenyltransferase | 4-Hydroxybenzoate + Solanesyl diphosphate → PPi + H+ + Nonaprenyl-4-hydroxybenzoate | cytosol | 2.5.1.39 | - | -
2-Octaprenyl-6-methoxy-benzoquinol methylase | S-Adenosyl-L-methionine + 2-Octaprenyl-6-methoxy-1,4-benzoquinol → H+ + S-Adenosyl-homocysteine + 2-Octaprenyl3-methyl-6-methoxy- 1,4-benzoquinol | cytosol | 2.1.1.201 | NZ_CP032707_1_789288_788560 | -
R08774 | S-Adenosyl-L-methionine + 2-Polyprenyl-6-methoxy-1,4-benzoquinone → H+ + S-Adenosyl-homocysteine + 2-Polyprenyl-3-methyl-6-methoxy-1,4-benzoquinone | cytosol | 2.1.1.201 | NZ_CP032707_1_789288_788560 | -

Genes: NZ_CP032707_1_789288_788560, NZ_CP032707_1_1371001_1370282

Subsystem: ubiquinol-9 biosynthesis (eukaryotic)